A KEGG organism pathway
Organism: Leclercia sp. LSNIH3 (Prokaryotes > Bacteria > Enterobacteria > Leclercia)
The steps and any description are KEGG's general ones. This genome's genes are matched to them by orthology.

[Reaction sequence 1]
Step 1: D-Glucuronate <=> D-Fructuronate (R01482, EC 5.3.1.12). Catalysed by glucuronate isomerase: C3F35_14985.
Step 2: D-Fructuronate <=> D-Mannonate. D-Mannonate + NAD+ <=> D-Fructuronate + NADH + H+ (R02454, EC 1.1.1.57). Catalysed by fructuronate reductase: C3F35_00860.
Step 3: D-Mannonate <=> 2-Dehydro-3-deoxy-D-gluconate. D-Mannonate <=> 2-Dehydro-3-deoxy-D-gluconate + H2O (R05606, EC 4.2.1.8). Catalysed by mannonate dehydratase: uxuA (C3F35_19315); mannonate dehydratase: C3F35_15620.
Step 4: 2-Dehydro-3-deoxy-D-gluconate <=> 2-Dehydro-3-deoxy-6-phospho-D-gluconate. ATP + 2-Dehydro-3-deoxy-D-gluconate <=> ADP + 2-Dehydro-3-deoxy-6-phospho-D-gluconate (R01541, EC 2.7.1.45). Catalysed by 2-dehydro-3-deoxygluconokinase: C3F35_10820, C3F35_12990.
Step 5: 2-Dehydro-3-deoxy-6-phospho-D-gluconate <=> Pyruvate + D-Glyceraldehyde 3-phosphate. 2-Dehydro-3-deoxy-6-phospho-D-gluconate <=> D-Glyceraldehyde 3-phosphate + Pyruvate (R05605, EC 4.1.2.14). Catalysed by 2-dehydro-3-deoxyphosphogluconate aldolase / (4S)-4-hydroxy-2-oxoglutarate aldolase: C3F35_20840.

[Reaction sequence 2]
Step 1: D-Galacturonate <=> D-Tagaturonate (R01983, EC 5.3.1.12). Catalysed by glucuronate isomerase: C3F35_14985.
Step 2: D-Tagaturonate => D-Altronate. D-Altronate + NAD+ <=> D-Tagaturonate + NADH + H+ (R02555, EC 1.1.1.58). Catalysed by tagaturonate reductase: C3F35_00600.
Step 3: D-Altronate => 2-Dehydro-3-deoxy-D-gluconate. D-Altronate <=> 2-Dehydro-3-deoxy-D-gluconate + H2O (R01540, EC 4.2.1.7). Catalysed by altronate hydrolase: C3F35_14990.
Step 4: 2-Dehydro-3-deoxy-D-gluconate <=> 2-Dehydro-3-deoxy-6-phospho-D-gluconate. Reaction R01541 (C3F35_10820, C3F35_12990), as in step 4 of reaction sequence 1.
Step 5: 2-Dehydro-3-deoxy-6-phospho-D-gluconate <=> Pyruvate + D-Glyceraldehyde 3-phosphate. Reaction R05605 (C3F35_20840), as in step 5 of reaction sequence 1.

[Further reactions]
  UDP-glucose <=> UDP-glucuronate. UDP-glucose + H2O + 2 NAD+ <=> UDP-glucuronate + 2 NADH + 2 H+ (R00286, EC 1.1.1.22). Catalysed by UDPglucose 6-dehydrogenase: C3F35_08795, C3F35_19960.
  D-Xylulose <=> D-Xylulose 5-phosphate. ATP + D-Xylulose <=> ADP + D-Xylulose 5-phosphate (R01639, EC 2.7.1.17). Catalysed by xylulokinase: C3F35_10880, xylB (C3F35_19650).
  Pectin => Pectate. Pectin + n H2O <=> n Methanol + Pectate (R02362, EC 3.1.1.11). Catalysed by pectinesterase: C3F35_04880.
  D-Glucose 1-phosphate => UDP-glucose. UTP + D-Glucose 1-phosphate <=> Diphosphate + UDP-glucose (R00289, EC 2.7.7.9). Catalysed by UTP--glucose-1-phosphate uridylyltransferase: C3F35_19905, galU (C3F35_21615).
  3-Dehydro-L-gulonate 6-phosphate => L-Xylulose 5-phosphate. 3-Dehydro-L-gulonate 6-phosphate + H+ <=> L-Xylulose 5-phosphate + CO2 (R07125, EC 4.1.1.85). Catalysed by 3-dehydro-L-gulonate-6-phosphate decarboxylase: ulaD (C3F35_09645).
  L-Xylulose <=> L-Xylulose 1-phosphate. ATP + L-Xylulose <=> ADP + L-Xylulose 1-phosphate (R01902, EC 2.7.1.5). Catalysed by rhamnulokinase: C3F35_12205.
  L-Xylulose 1-phosphate <=> Glycerone phosphate + Glycolaldehyde (R01785, EC 4.1.2.19). Catalysed by rhamnulose-1-phosphate aldolase: C3F35_12195.
  2-Dehydro-3-deoxy-D-xylonate <=> Pyruvate. 2-Dehydro-3-deoxy-D-xylonate <=> Pyruvate + Glycolaldehyde (R01782, EC 4.1.2.28). Catalysed by 2-dehydro-3-deoxy-D-pentonate aldolase: C3F35_09250.
  D-Xylose <=> D-Xylulose (R01432, EC 5.3.1.5). Catalysed by xylose isomerase: xylA (C3F35_10885).
  D-Xylulose <=> D-Lyxose (R01898, EC 5.3.1.15). Catalysed by D-lyxose ketol-isomerase: C3F35_10165.
  Pectate => 4-(4-Deoxy-alpha-D-gluc-4-enuronosyl)-D-galacturonate. Pectate <=> 4-(4-Deoxy-alpha-D-gluc-4-enuronosyl)-D-galacturonate + Pectate (R02361, EC 4.2.2.9). Catalysed by pectate disaccharide-lyase: C3F35_11740.
  4-(4-Deoxy-alpha-D-gluc-4-enuronosyl)-D-galacturonate => 5-Dehydro-4-deoxy-D-glucuronate. 4-(4-Deoxy-alpha-D-gluc-4-enuronosyl)-D-galacturonate <=> 2 5-Dehydro-4-deoxy-D-glucuronate (R04382, EC 4.2.2.6). Catalysed by oligogalacturonide lyase: C3F35_16075, C3F35_16095.
  5-Dehydro-4-deoxy-D-glucuronate <=> (4S)-4,6-Dihydroxy-2,5-dioxohexanoate (R04383, EC 5.3.1.17). Catalysed by 4-deoxy-L-threo-5-hexosulose-uronate ketol-isomerase: C3F35_16080.
  Digalacturonate => 4-Deoxy-L-threo-hex-4-enopyranuronate. Digalacturonate <=> 4-Deoxy-L-threo-hex-4-enopyranuronate + D-Galacturonate (R13198, EC 4.2.2.6). Catalysed by oligogalacturonide lyase: C3F35_16075, C3F35_16095.
  4-Deoxy-L-threo-hex-4-enopyranuronate <=> 5-Dehydro-4-deoxy-D-glucuronate (R13196, EC 4.2.99.25). Catalysed by unsaturated pyranuronate lyase: C3F35_16120.
  2-Dehydro-3-deoxy-D-gluconate <=> (4S)-4,6-Dihydroxy-2,5-dioxohexanoate. 2-Dehydro-3-deoxy-D-gluconate + NAD+ <=> (4S)-4,6-Dihydroxy-2,5-dioxohexanoate + NADH + H+ (R01542, EC 1.1.1.127). Catalysed by 2-dehydro-3-deoxy-D-gluconate 5-dehydrogenase: kduD (C3F35_02110), kduD (C3F35_16085).
  D-Ribulose 5-phosphate <=> D-Xylulose 5-phosphate (R01529, EC 5.1.3.1). Catalysed by ribulose-phosphate 3-epimerase: C3F35_13645.
  D-Ribulose <=> D-Ribulose 5-phosphate. ATP + D-Ribulose <=> ADP + D-Ribulose 5-phosphate (R01526, EC 2.7.1.16, 2.7.1.47). Catalysed by L-ribulokinase: araB (C3F35_08170); D-ribulokinase: C3F35_19625.
  L-Arabinose <=> L-Ribulose (R01761, EC 5.3.1.4). Catalysed by L-arabinose isomerase: C3F35_08175.
  L-Ribulose <=> L-Ribulose 5-phosphate. ATP + L-Ribulose <=> ADP + L-Ribulose 5-phosphate (R02439, EC 2.7.1.16). Catalysed by L-ribulokinase: araB.
  L-Ribulose 5-phosphate <=> L-Xylulose 5-phosphate (R03244, EC 5.1.3.22). Catalysed by L-ribulose-5-phosphate 3-epimerase: C3F35_09640.
  L-Ribulose 5-phosphate <=> D-Xylulose 5-phosphate (R05850, EC 5.1.3.4). Catalysed by L-ribulose-5-phosphate 4-epimerase: araD (C3F35_08180), araD (C3F35_09635).
  Ribitol <=> D-Ribulose. Ribitol + NAD+ <=> D-Ribulose + NADH + H+ (R01895, EC 1.1.1.56). Catalysed by ribitol 2-dehydrogenase: C3F35_19630.
  D-Arabitol <=> D-Xylulose. D-Arabitol + NAD+ <=> D-Xylulose + NADH + H+ (R05604, EC 1.1.1.11). Catalysed by D-arabinitol 4-dehydrogenase: C3F35_19645.

This pathway is Pentose and glucuronate interconversions - Leclercia sp. LSNIH3.
KEGG pathway leh00040
Class: Metabolism > Carbohydrate metabolism

[Modules complete in this genome]
  Glucuronate degradation, glucuronate => pyruvate + glyceraldehyde-3P (M00061)
  Galacturonate degradation, bacteria, galacturonate => pyruvate + glyceraldehyde-3P (M00631)
